Pentose phosphate pathway in an organism or community that the file does not name
Subsystem of JX_bin_27_pep (JianfengLiu1/Biohydrogen_GEMs_iMeta), a genome-scale metabolic model of an organism or community that the file does not name. It holds 9 reactions and 8 genes.
The model file names no subsystems; reactions are grouped by the subsystem or pathway that their identifiers have in BiGG, VMH, KEGG or MetaCyc, so a group may be only a fragment of its pathway.

reaction | equation | compartment | EC | gene rule | PMID
EDD: 6-phosphogluconate dehydratase | 6-Phospho-D-gluconate => 2-Dehydro-3-deoxy-D-gluconate 6-phosphate + H2O | cytosol | 4.2.1.12 | JX_bin_27_GM001584 | -
EDA: 2-dehydro-3-deoxy-phosphogluconate aldolase | 2-Dehydro-3-deoxy-D-gluconate 6-phosphate => Glyceraldehyde 3-phosphate + Pyruvate | cytosol | 4.1.2.14, 4.1.2.55 | - | -
TALA: Transaldolase | Glyceraldehyde 3-phosphate + Sedoheptulose 7-phosphate <=> D-Erythrose 4-phosphate + D-Fructose 6-phosphate | cytosol | 2.2.1.2 | JX_bin_27_GM001424 | -
FBA3: Sedoheptulose 1,7-bisphosphate D-glyceraldehyde-3-phosphate-lyase | Sedoheptulose 1,7-bisphosphate <=> Dihydroxyacetone phosphate + D-Erythrose 4-phosphate | cytosol | 4.1.2.13 | JX_bin_27_GM001425 | -
TKT2: Transketolase | D-Erythrose 4-phosphate + D-Xylulose 5-phosphate <=> D-Fructose 6-phosphate + Glyceraldehyde 3-phosphate | cytosol | 2.2.1.1 | JX_bin_27_GM001478 or JX_bin_27_GM001479 or (JX_bin_27_GM001478 and JX_bin_27_GM001479) | -
TKT1: Transketolase | Alpha-D-Ribose 5-phosphate + D-Xylulose 5-phosphate <=> Glyceraldehyde 3-phosphate + Sedoheptulose 7-phosphate | cytosol | 2.2.1.1 | JX_bin_27_GM001478 or JX_bin_27_GM001479 or (JX_bin_27_GM001478 and JX_bin_27_GM001479) | -
PFK_3: Phosphofructokinase (s7p) | ATP + Sedoheptulose 7-phosphate => ADP + H+ + Sedoheptulose 1,7-bisphosphate | cytosol | 2.7.1.11 | JX_bin_27_GM000473 | -
RPI: Ribose-5-phosphate isomerase | Alpha-D-Ribose 5-phosphate <=> D-Ribulose 5-phosphate | cytosol | 5.3.1.6 | JX_bin_27_GM000855 | -
RPE: Ribulose 5-phosphate 3-epimerase | D-Ribulose 5-phosphate <=> D-Xylulose 5-phosphate | cytosol | 5.1.3.1 | JX_bin_27_GM000586 | -